Amino acid metabolism: Valine, Leucine and Isoleucine biosynthesis in an organism or community that the file does not name
Subsystem of SRR9206200.asm1 (Gibbons-Lab/2021_microbiome_course_data), a genome-scale metabolic model of an organism or community that the file does not name. It holds 3 reactions and 2 genes.
The model file names no subsystems; reactions are grouped by the subsystem or pathway that their identifiers have in BiGG, VMH, KEGG or MetaCyc, so a group may be only a fragment of its pathway.

- 2-(alpha-Hydroxyethyl)thiamine diphosphate + Pyruvate => (S)-2-Acetolactate + Thiamine diphosphate in the cytosol. Acetolactate synthase (step 2), encoded by k141_26_33.
- (S)-2-Aceto-2-hydroxybutanoate => (R)-3-Hydroxy-3-methyl-2-oxopentanoate in the cytosol. Ketol-acid reductoisomerase, encoded by k141_26_35.
- (R)-3-Hydroxy-3-methyl-2-oxopentanoate + H+ + NADPH => (R)-2,3-Dihydroxy-3-methylpentanoate + NADP+ in the cytosol. Ketol-acid reductoisomerase, (R)-2,3-Dihydroxy-3-methylpentanoate forming, encoded by k141_26_35.

Genes: k141_26_33, k141_26_35